# Microbial metabolism in diverse environments - Cobetia amphilecti (part 2 of 2)
KEGG pathway camh01120
Organism: Cobetia amphilecti (Prokaryotes > Bacteria > other Gammaproteobacteria > Cobetia)
Projected from a reference pathway through KEGG orthologs, so not all of it need apply to this organism.

[Further reactions]
* (S)-4-Amino-5-oxopentanoate <=> 5-Aminolevulinate. 5-Aminolevulinate <=> (S)-4-Amino-5-oxopentanoate (R02272, EC 5.4.3.8). Catalysed by glutamate-1-semialdehyde 2,1-aminomutase: hemL (LCW13_17310).
* 5-Aminolevulinate <=> Porphobilinogen. 2 5-Aminolevulinate <=> Porphobilinogen + 2 H2O (R00036, EC 4.2.1.24). Catalysed by porphobilinogen synthase: hemB (LCW13_15445).
* Porphobilinogen <=> Hydroxymethylbilane. 4 Porphobilinogen + H2O <=> Hydroxymethylbilane + 4 Ammonia (R00084, EC 2.5.1.61). Catalysed by hydroxymethylbilane synthase: hemC (LCW13_00670).
* Hydroxymethylbilane <=> Uroporphyrinogen III. Hydroxymethylbilane <=> Uroporphyrinogen III + H2O (R03165, EC 4.2.1.75). Catalysed by uroporphyrinogen-III synthase: LCW13_00675.
* Uroporphyrinogen III <=> Precorrin 2. 2 S-Adenosyl-L-methionine + Uroporphyrinogen III <=> 2 S-Adenosyl-L-homocysteine + Precorrin 2 (R03194, EC 2.1.1.107). Catalysed by uroporphyrin-III C-methyltransferase: cobA (LCW13_04030), cobA (LCW13_14920); uroporphyrin-III C-methyltransferase: LCW13_00680.
* Isocitrate <=> Glyoxylate. Isocitrate <=> Succinate + Glyoxylate (R00479, EC 4.1.3.1). Catalysed by isocitrate/methylisocitrate lyase: aceA.
* 3-Phospho-D-glycerate <=> 3-Phosphonooxypyruvate. 3-Phospho-D-glycerate + NAD+ <=> 3-Phosphonooxypyruvate + NADH + H+ (R01513, EC 1.1.1.95). Catalysed by D-3-phosphoglycerate dehydrogenase / 2-oxoglutarate reductase: serA (LCW13_00230).
* Glycerone phosphate <=> Methylglyoxal. Glycerone phosphate <=> Methylglyoxal + Orthophosphate (R01016, EC 4.2.3.3). Catalysed by methylglyoxal synthase: LCW13_04335.
* D-Fructose 6-phosphate <=> D-Fructose 1,6-bisphosphate. Diphosphate + D-Fructose 6-phosphate <=> Orthophosphate + D-Fructose 1,6-bisphosphate (R00764, EC 2.7.1.90). Catalysed by ATP-dependent phosphofructokinase / diphosphate-dependent phosphofructokinase: LCW13_04200.
* D-Ribose 5-phosphate <=> 5-Phospho-alpha-D-ribose 1-diphosphate. ATP + D-Ribose 5-phosphate <=> AMP + 5-Phospho-alpha-D-ribose 1-diphosphate (R01049, EC 2.7.6.1). Catalysed by ribose-phosphate pyrophosphokinase: LCW13_03335.
* Glutaconyl-1-CoA <=> Crotonoyl-CoA. Glutaconyl-1-CoA <=> Crotonoyl-CoA + CO2 (R03028, EC 1.3.8.6, 7.2.4.5). Catalysed by carboxybiotin decarboxylase: LCW13_15220.
* L-Serine <=> O-Acetyl-L-serine. L-Serine + Acetyl-CoA <=> O-Acetyl-L-serine + CoA (R00586, EC 2.3.1.30). Catalysed by serine O-acetyltransferase: cysE (LCW13_14455).
* Hydrogen sulfide + O-Acetyl-L-serine <=> Acetate + L-Cysteine. O-Acetyl-L-serine + Hydrogen sulfide <=> L-Cysteine + Acetate (R00897, EC 2.5.1.47). Catalysed by cysteine synthase: cysK (LCW13_02795), LCW13_14045.
* L-Serine <=> 5,10-Methylenetetrahydromethanopterin. L-Serine + 5,6,7,8-Tetrahydromethanopterin <=> 5,10-Methylenetetrahydromethanopterin + Glycine + H2O (R09099, EC 2.1.2.1). Catalysed by glycine hydroxymethyltransferase: LCW13_02330, LCW13_12975.
* 2-Phospho-D-glycerate <=> 3-Phospho-D-glycerate (R01518, EC 5.4.2.11, 5.4.2.12). Catalysed by 2,3-bisphosphoglycerate-independent phosphoglycerate mutase: gpmI (LCW13_00170); 2,3-bisphosphoglycerate-dependent phosphoglycerate mutase: LCW13_07775.
* 6-Phospho-D-gluconate <=> 6-Phospho-2-dehydro-D-gluconate. 6-Phospho-D-gluconate + NAD+ <=> 6-Phospho-2-dehydro-D-gluconate + NADH + H+ (R02032, EC 1.1.1.43). Catalysed by phosphogluconate 2-dehydrogenase: LCW13_10365.
* 6-Phospho-D-gluconate <=> 6-Phospho-2-dehydro-D-gluconate. 6-Phospho-D-gluconate + NADP+ <=> 6-Phospho-2-dehydro-D-gluconate + NADPH + H+ (R02034, EC 1.1.1.43). Catalysed by phosphogluconate 2-dehydrogenase: LCW13_10365.
* alpha-D-Glucose 6-phosphate <=> beta-D-Fructose 6-phosphate (R02740, EC 5.3.1.9). Catalysed by glucose-6-phosphate isomerase: pgi.
* Homogentisate <=> 4-Maleylacetoacetate. Homogentisate + Oxygen <=> 4-Maleylacetoacetate (R02519, EC 1.13.11.5). Catalysed by homogentisate 1,2-dioxygenase: hmgA (LCW13_09795).
* 4-Maleylacetoacetate <=> 4-Fumarylacetoacetate (R03181, EC 5.2.1.2). Catalysed by maleylacetoacetate isomerase: maiA (LCW13_09785).
* 4-Hydroxybenzoate <=> Phenol. 4-Hydroxybenzoate <=> Phenol + CO2 (R01238, EC 4.1.1.61). Catalysed by flavin prenyltransferase: LCW13_04210.
* Formate <=> CO2. Formate + NAD+ <=> H+ + CO2 + NADH (R00519, EC 1.17.1.9). Catalysed by formate dehydrogenase major subunit: LCW13_02265, LCW13_08540; formate dehydrogenase iron-sulfur subunit: fdh3B (LCW13_08535); formate dehydrogenase subunit gamma: LCW13_08530; formate dehydrogenase beta subunit: LCW13_02260.
* Formaldehyde <=> Formate. Formaldehyde + NAD+ + H2O <=> Formate + NADH + H+ (R00604, EC 1.2.1.46). Catalysed by glutathione-independent formaldehyde dehydrogenase: fdhA (LCW13_12225).
* S-(Hydroxymethyl)glutathione <=> S-Formylglutathione. S-(Hydroxymethyl)glutathione + NAD+ <=> S-Formylglutathione + NADH + H+ (R06983, EC 1.1.1.284). Catalysed by S-(hydroxymethyl)glutathione dehydrogenase / alcohol dehydrogenase: LCW13_02195.
* S-Formylglutathione <=> Formate. S-Formylglutathione + H2O <=> Formate + Glutathione (R00527, EC 3.1.2.12). Catalysed by S-formylglutathione hydrolase: fghA (LCW13_02200).
* 4-Hydroxybenzaldehyde <=> 4-Hydroxybenzoate. 4-Hydroxybenzaldehyde + NADP+ + H2O <=> 4-Hydroxybenzoate + NADPH + H+ (R01294, EC 1.2.1.96). Catalysed by 4-hydroxybenzaldehyde dehydrogenase (NADP+): LCW13_08055.
* D-Gluconic acid <=> 6-Phospho-D-gluconate. ATP + D-Gluconic acid <=> ADP + 6-Phospho-D-gluconate (R01737, EC 2.7.1.12). Catalysed by gluconokinase: LCW13_14070.
* 2-Keto-D-gluconic acid <=> 6-Phospho-2-dehydro-D-gluconate. ATP + 2-Keto-D-gluconic acid <=> ADP + 6-Phospho-2-dehydro-D-gluconate (R02658, EC 2.7.1.13). Catalysed by dehydrogluconokinase: LCW13_10360.
* L-Aspartate 4-semialdehyde <=> (2S,4S)-4-Hydroxy-2,3,4,5-tetrahydrodipicolinate. L-Aspartate 4-semialdehyde + Pyruvate <=> (2S,4S)-4-Hydroxy-2,3,4,5-tetrahydrodipicolinate + H2O (R10147, EC 4.3.3.7). Catalysed by 4-hydroxy-tetrahydrodipicolinate synthase: dapA (LCW13_14795).
* L-2,4-Diaminobutanoate <=> 1,3-Diaminopropane. L-2,4-Diaminobutanoate <=> 1,3-Diaminopropane + CO2 (R07650, EC 4.1.1.86). Catalysed by L-2,4-diaminobutyrate decarboxylase: LCW13_02395.
* Ectoine <=> 5-Hydroxyectoine. Ectoine + 2-Oxoglutarate + Oxygen <=> 5-Hydroxyectoine + Succinate + CO2 (R08050, EC 1.14.11.55). Catalysed by ectoine hydroxylase: thpD (LCW13_01160).
* 5-Hydroxyectoine <=> (2S,3S)-2-Acetamido-3-hydroxy-4-aminobutyrate. 5-Hydroxyectoine + H2O <=> (2S,3S)-2-Acetamido-3-hydroxy-4-aminobutyrate (R13638, EC 3.5.4.44). Catalysed by ectoine hydrolase: doeA.
* (2S,3S)-2-Acetamido-3-hydroxy-4-aminobutyrate <=> 4-Amino-L-allothreonine. (2S,3S)-2-Acetamido-3-hydroxy-4-aminobutyrate + H2O <=> 4-Amino-L-allothreonine + Acetate (R13639, EC 3.5.1.125). Catalysed by N2-acetyl-L-2,4-diaminobutanoate deacetylase: doeB.
* 3-Hydroxypimeloyl-CoA <=> 3-Oxopimeloyl-CoA. 3-Hydroxypimeloyl-CoA + NAD+ <=> 3-Oxopimeloyl-CoA + NADH + H+ (R05305, EC 1.1.1.35). Catalysed by 3-hydroxyacyl-CoA dehydrogenase / enoyl-CoA hydratase / 3-hydroxybutyryl-CoA epimerase / enoyl-CoA isomerase: fadB.
* 3-Oxopimeloyl-CoA <=> Glutaryl-CoA. 3-Oxopimeloyl-CoA + CoA <=> Glutaryl-CoA + Acetyl-CoA (R05586, EC 2.3.1.16). Catalysed by acetyl-CoA acyltransferase: fadA.
* Xanthine <=> Urate. Xanthine + NAD+ + H2O <=> Urate + NADH + H+ (R02103, EC 1.17.1.4). Catalysed by xanthine dehydrogenase small subunit: LCW13_08430; xanthine dehydrogenase large subunit: xdhB (LCW13_08425).
* 5-Hydroxyisourate <=> 5-Hydroxy-2-oxo-4-ureido-2,5-dihydro-1H-imidazole-5-carboxylate. 5-Hydroxyisourate + H2O <=> 5-Hydroxy-2-oxo-4-ureido-2,5-dihydro-1H-imidazole-5-carboxylate (R06601, EC 3.5.2.17). Catalysed by 5-hydroxyisourate hydrolase: uraH (LCW13_08295).
* (S)-Allantoin <=> Allantoate. (S)-Allantoin + H2O <=> Allantoate (R02425, EC 3.5.2.5). Catalysed by allantoinase: puuE (LCW13_08480).
* Ammonia <=> L-Glutamine. ATP + L-Glutamate + Ammonia <=> ADP + Orthophosphate + L-Glutamine (R00253, EC 6.3.1.2). Catalysed by glutamine synthetase: LCW13_03415, LCW13_03430, glnA (LCW13_16905).
* Allantoate <=> (S)-Ureidoglycine. Allantoate + H2O <=> (S)-Ureidoglycine + Ammonia + CO2 (R02423, EC 3.5.3.9). Catalysed by allantoate deiminase: LCW13_08285.
* (S)-Allantoin <=> (R)(-)-Allantoin (R03925, EC 5.1.99.3). Catalysed by allantoin racemase: LCW13_16820.
* Acrylic acid <=> Acrylamide. Acrylic acid + Ammonia <=> Acrylamide + H2O (R05551, EC 3.5.1.4). Catalysed by amidase: LCW13_08475.
* 3'-Phosphoadenylyl sulfate <=> Adenylyl sulfate. 3'-Phosphoadenylyl sulfate + H2O <=> Adenylyl sulfate + Orthophosphate (R00508, EC 3.1.3.7). Catalysed by 3'(2'), 5'-bisphosphate nucleotidase: cysQ (LCW13_10730), cysQ (LCW13_12175).
* O-Succinyl-L-homoserine + Hydrogen sulfide <=> L-Homocysteine + Succinate (R01288, EC 2.5.1.-). Catalysed by O-succinylhomoserine sulfhydrylase: LCW13_05220.
* Hydrogen sulfide <=> Polysulfide. n Hydrogen sulfide + n Quinone <=> Polysulfide + n Hydroquinone (R10152, EC 1.8.5.4). Catalysed by sulfide:quinone oxidoreductase: LCW13_09565.
* Thiosulfate <=> Sulfite. Thiosulfate + Cyanide ion <=> Sulfite + Thiocyanate (R01931, EC 2.8.1.1). Catalysed by thiosulfate/3-mercaptopyruvate sulfurtransferase: LCW13_04630, LCW13_05405; thiosulfate sulfurtransferase: glpE (LCW13_15030).
* Parapyruvate <=> Pyruvate. Parapyruvate <=> 2 Pyruvate (R00008, EC 4.1.3.17). Catalysed by 4-hydroxy-4-methyl-2-oxoglutarate aldolase: LCW13_09515.
* D-Glucose 1-phosphate <=> UDP-glucose. UTP + D-Glucose 1-phosphate <=> Diphosphate + UDP-glucose (R00289, EC 2.7.7.9). Catalysed by UTP--glucose-1-phosphate uridylyltransferase: galU (LCW13_08865).
* UDP-glucose <=> UDP-glucuronate. UDP-glucose + H2O + 2 NAD+ <=> UDP-glucuronate + 2 NADH + 2 H+ (R00286, EC 1.1.1.22). Catalysed by UDPglucose 6-dehydrogenase: LCW13_08870, LCW13_10820, LCW13_11520, LCW13_12165.
* 4-Carboxy-4-hydroxy-2-oxoadipate <=> Pyruvate + Oxaloacetate. 4-Carboxy-4-hydroxy-2-oxoadipate <=> Oxaloacetate + Pyruvate (R00350, EC 4.1.3.17). Catalysed by 4-hydroxy-4-methyl-2-oxoglutarate aldolase: LCW13_09515.
* O-Phospho-L-serine <=> L-Serine. O-Phospho-L-serine + H2O <=> L-Serine + Orthophosphate (R00582, EC 3.1.3.3). Catalysed by phosphoserine phosphatase: serB (LCW13_05370).
* Ethanol <=> Acetaldehyde. Ethanol + NADP+ <=> Acetaldehyde + NADPH + H+ (R00746, EC 1.1.1.2). Catalysed by alcohol dehydrogenase (NADP+): LCW13_09915.
* Ethanol <=> Acetaldehyde. Ethanol + NAD+ <=> Acetaldehyde + NADH + H+ (R00754, EC 1.1.1.1). Catalysed by S-(hydroxymethyl)glutathione dehydrogenase / alcohol dehydrogenase: LCW13_02195; alcohol dehydrogenase, propanol-preferring: adhP (LCW13_02530).
* D-Fructose 1-phosphate <=> Glycerone phosphate. D-Fructose 1-phosphate <=> Glycerone phosphate + D-Glyceraldehyde (R02568, EC 4.1.2.13). Catalysed by fructose-bisphosphate aldolase, class II: fba.
* beta-D-Glucose <=> beta-D-Glucose 6-phosphate. ATP + beta-D-Glucose <=> ADP + beta-D-Glucose 6-phosphate (R01600, EC 2.7.1.2). Catalysed by glucokinase: glk (LCW13_13225).
* alpha-D-Glucose <=> alpha-D-Glucose 6-phosphate. ATP + alpha-D-Glucose <=> ADP + alpha-D-Glucose 6-phosphate (R01786, EC 2.7.1.2). Catalysed by glucokinase: glk.
* D-Glucose 1-phosphate <=> alpha-D-Glucose 6-phosphate (R00959, EC 5.4.2.2). Catalysed by phosphomannomutase / phosphoglucomutase: LCW13_15730.
* Butanoyl-CoA <=> Crotonoyl-CoA. Butanoyl-CoA + NAD+ <=> Crotonoyl-CoA + NADH + H+ (R01171, EC 1.3.1.44). Catalysed by enoyl-[acyl-carrier protein] reductase / trans-2-enoyl-CoA reductase (NAD+): LCW13_14330.
* myo-Inositol <=> 2,4,6/3,5-Pentahydroxycyclohexanone. myo-Inositol + NAD+ <=> 2,4,6/3,5-Pentahydroxycyclohexanone + NADH + H+ (R01183, EC 1.1.1.18). Catalysed by myo-inositol 2-dehydrogenase / D-chiro-inositol 1-dehydrogenase: iolG (LCW13_06995).
* 2,4,6/3,5-Pentahydroxycyclohexanone <=> 3D-3,5/4-Trihydroxycyclohexane-1,2-dione. 2,4,6/3,5-Pentahydroxycyclohexanone <=> 3D-3,5/4-Trihydroxycyclohexane-1,2-dione + H2O (R02782, EC 4.2.1.44). Catalysed by inosose dehydratase: LCW13_06930, iolE (LCW13_06960).
* 3D-3,5/4-Trihydroxycyclohexane-1,2-dione <=> 5-Deoxy-D-glucuronate. 3D-3,5/4-Trihydroxycyclohexane-1,2-dione + H2O <=> 5-Deoxy-D-glucuronate (R08603, EC 3.7.1.22). Catalysed by 3D-(3,5/4)-trihydroxycyclohexane-1,2-dione acylhydrolase (decyclizing): iolD (LCW13_06920), iolD (LCW13_06965).
* 5-Deoxy-D-glucuronate <=> 2-Deoxy-5-keto-D-gluconic acid (R08503, EC 5.3.1.30). Catalysed by 5-deoxy-glucuronate isomerase: iolB (LCW13_07000).
* 2-Deoxy-5-keto-D-gluconic acid <=> 2-Deoxy-5-keto-D-gluconic acid 6-phosphate. 2-Deoxy-5-keto-D-gluconic acid + ATP <=> 2-Deoxy-5-keto-D-gluconic acid 6-phosphate + ADP (R05661, EC 2.7.1.92). Catalysed by 5-dehydro-2-deoxygluconokinase: iolC (LCW13_06970).
* Cholesterol <=> Cholest-4-en-3-one. Cholesterol + Oxygen <=> Cholest-4-en-3-one + Hydrogen peroxide (R01459, EC 1.1.3.6). Catalysed by cholesterol oxidase: LCW13_09420.
* Pyridoxamine <=> Pyridoxal. Pyridoxamine + H2O + Oxygen <=> Pyridoxal + Ammonia + Hydrogen peroxide (R01710, EC 1.4.3.5). Catalysed by pyridoxamine 5'-phosphate oxidase: pdxH (LCW13_08620).
* Pyridoxine <=> Pyridoxal. Pyridoxine + Oxygen <=> Pyridoxal + Hydrogen peroxide (R01711, EC 1.4.3.5). Catalysed by pyridoxamine 5'-phosphate oxidase: pdxH.
* L-Homoserine <=> O-Phospho-L-homoserine. ATP + L-Homoserine <=> ADP + O-Phospho-L-homoserine (R01771, EC 2.7.1.39). Catalysed by homoserine kinase type II: LCW13_01175.
* O-Phospho-L-homoserine <=> L-Threonine. O-Phospho-L-homoserine + H2O <=> L-Threonine + Orthophosphate (R01466, EC 4.2.3.1). Catalysed by threonine synthase: thrC (LCW13_15885).
* L-Threonine <=> Glycine. L-Threonine <=> Glycine + Acetaldehyde (R00751, EC 4.1.2.48). Catalysed by threonine aldolase: LCW13_01625.
* L-Homoserine <=> L-Aspartate 4-semialdehyde. L-Homoserine + NAD+ <=> L-Aspartate 4-semialdehyde + NADH + H+ (R01773, EC 1.1.1.3). Catalysed by homoserine dehydrogenase: LCW13_15890.
* L-Homoserine <=> L-Aspartate 4-semialdehyde. L-Homoserine + NADP+ <=> L-Aspartate 4-semialdehyde + NADPH + H+ (R01775, EC 1.1.1.3). Catalysed by homoserine dehydrogenase: LCW13_15890.
* L-Homoserine <=> O-Succinyl-L-homoserine. Succinyl-CoA + L-Homoserine <=> CoA + O-Succinyl-L-homoserine (R01777, EC 2.3.1.46). Catalysed by homoserine O-acetyltransferase/O-succinyltransferase: LCW13_00960.
* (S)-Lactaldehyde <=> (S)-Lactate. (S)-Lactaldehyde + NAD+ + H2O <=> (S)-Lactate + NADH + H+ (R01446, EC 1.2.1.22). Catalysed by lactaldehyde dehydrogenase / glycolaldehyde dehydrogenase: aldA.
* (4R,7R)-4-Isopropenyl-7-methyl-2-oxo-oxepanone <=> (3R)-6-Hydroxy-3-isopropenyl-heptanoate. (4R,7R)-4-Isopropenyl-7-methyl-2-oxo-oxepanone + H2O <=> (3R)-6-Hydroxy-3-isopropenyl-heptanoate (R06390, EC 3.1.1.83). Catalysed by epsilon-lactone hydrolase: LCW13_12010.
* epsilon-Caprolactone <=> 6-Hydroxyhexanoic acid. epsilon-Caprolactone + H2O <=> 6-Hydroxyhexanoic acid (R03751, EC 3.1.1.83). Catalysed by epsilon-lactone hydrolase: LCW13_12010.
* N-Succinyl-LL-2,6-diaminoheptanedioate <=> LL-2,6-Diaminoheptanedioate. N-Succinyl-LL-2,6-diaminoheptanedioate + H2O <=> Succinate + LL-2,6-Diaminoheptanedioate (R02734, EC 3.5.1.18). Catalysed by succinyl-diaminopimelate desuccinylase: dapE (LCW13_15620).
* LL-2,6-Diaminoheptanedioate <=> meso-2,6-Diaminoheptanedioate (R02735, EC 5.1.1.7). Catalysed by diaminopimelate epimerase: dapF (LCW13_00650).
* meso-2,6-Diaminoheptanedioate <=> L-Lysine. meso-2,6-Diaminoheptanedioate <=> L-Lysine + CO2 (R00451, EC 4.1.1.20). Catalysed by diaminopimelate decarboxylase: lysA (LCW13_00655).
* D-Fructose <=> D-Fructose 1-phosphate. Protein N(pi)-phospho-L-histidine + D-Fructose <=> Protein histidine + D-Fructose 1-phosphate (R03232, EC 2.7.1.202). Catalysed by fructose PTS system EIIBC or EIIC component: LCW13_14115.
* 2-Carboxy-2,5-dihydro-5-oxofuran-2-acetate <=> 2-Oxo-2,3-dihydrofuran-5-acetate. 2-Carboxy-2,5-dihydro-5-oxofuran-2-acetate <=> 2-Oxo-2,3-dihydrofuran-5-acetate + CO2 (R03470, EC 4.1.1.44). Catalysed by 4-carboxymuconolactone decarboxylase: LCW13_11415.
* 3-Hydroxy-3-(4-methylpent-3-en-1-yl)glutaryl-CoA <=> 7-Methyl-3-oxo-6-octenoyl-CoA. 3-Hydroxy-3-(4-methylpent-3-en-1-yl)glutaryl-CoA <=> 7-Methyl-3-oxo-6-octenoyl-CoA + Acetate (R08090, EC 4.1.3.4). Catalysed by hydroxymethylglutaryl-CoA lyase: LCW13_12590.
* 7-Methyl-3-oxo-6-octenoyl-CoA <=> 5-Methylhex-4-enoyl-CoA + Acetyl-CoA. 7-Methyl-3-oxo-6-octenoyl-CoA + CoA <=> 5-Methylhex-4-enoyl-CoA + Acetyl-CoA (R08091, EC 2.3.1.16). Catalysed by acetyl-CoA acyltransferase: fadA.
* (2E)-5-Methylhexa-2,4-dienoyl-CoA <=> 3-Hydroxy-5-methylhex-4-enoyl-CoA. (2E)-5-Methylhexa-2,4-dienoyl-CoA + H2O <=> 3-Hydroxy-5-methylhex-4-enoyl-CoA (R08093, EC 4.2.1.17). Catalysed by 3-hydroxyacyl-CoA dehydrogenase / enoyl-CoA hydratase / 3-hydroxybutyryl-CoA epimerase / enoyl-CoA isomerase: fadB.
* 3-Hydroxy-5-methylhex-4-enoyl-CoA <=> 5-Methyl-3-oxo-4-hexenoyl-CoA. 3-Hydroxy-5-methylhex-4-enoyl-CoA + NAD+ <=> 5-Methyl-3-oxo-4-hexenoyl-CoA + NADH + H+ (R08094, EC 1.1.1.35). Catalysed by 3-hydroxyacyl-CoA dehydrogenase / enoyl-CoA hydratase / 3-hydroxybutyryl-CoA epimerase / enoyl-CoA isomerase: fadB.
* 5-Methyl-3-oxo-4-hexenoyl-CoA <=> 3-Methylcrotonyl-CoA. 5-Methyl-3-oxo-4-hexenoyl-CoA + CoA <=> 3-Methylcrotonyl-CoA + Acetyl-CoA (R08095, EC 2.3.1.16). Catalysed by acetyl-CoA acyltransferase: fadA.
* 2-Aminoethylphosphonate <=> Phosphonoacetaldehyde. 2-Aminoethylphosphonate + Pyruvate <=> Phosphonoacetaldehyde + L-Alanine (R04152, EC 2.6.1.37). Catalysed by 2-aminoethylphosphonate-pyruvate transaminase: LCW13_07100.
* O-Phospho-L-serine <=> 3-Phosphonooxypyruvate. O-Phospho-L-serine + 2-Oxoglutarate <=> 3-Phosphonooxypyruvate + L-Glutamate (R04173, EC 2.6.1.52). Catalysed by phosphoserine aminotransferase: serC (LCW13_13395).
* 2,3,4,5-Tetrahydrodipicolinate <=> (2S,4S)-4-Hydroxy-2,3,4,5-tetrahydrodipicolinate. 2,3,4,5-Tetrahydrodipicolinate + NAD+ + H2O <=> (2S,4S)-4-Hydroxy-2,3,4,5-tetrahydrodipicolinate + NADH + H+ (R04198, EC 1.17.1.8). Catalysed by 4-hydroxy-tetrahydrodipicolinate reductase: dapB (LCW13_00775).
* 2,3,4,5-Tetrahydrodipicolinate <=> (2S,4S)-4-Hydroxy-2,3,4,5-tetrahydrodipicolinate. 2,3,4,5-Tetrahydrodipicolinate + NADP+ + H2O <=> (2S,4S)-4-Hydroxy-2,3,4,5-tetrahydrodipicolinate + NADPH + H+ (R04199, EC 1.17.1.8). Catalysed by 4-hydroxy-tetrahydrodipicolinate reductase: dapB.
* Protoanemonin <=> cis-Acetylacrylate. Protoanemonin + H2O <=> cis-Acetylacrylate (R05510, EC 3.1.1.45). Catalysed by carboxymethylenebutenolidase: LCW13_11370.
* 2,3,4,5-Tetrahydrodipicolinate <=> N-Succinyl-2-L-amino-6-oxoheptanedioate. Succinyl-CoA + 2,3,4,5-Tetrahydrodipicolinate + H2O <=> CoA + N-Succinyl-2-L-amino-6-oxoheptanedioate (R04365, EC 2.3.1.117). Catalysed by 2,3,4,5-tetrahydropyridine-2,6-dicarboxylate N-succinyltransferase: dapD (LCW13_15615).
* N-Succinyl-LL-2,6-diaminoheptanedioate <=> N-Succinyl-2-L-amino-6-oxoheptanedioate. N-Succinyl-LL-2,6-diaminoheptanedioate + 2-Oxoglutarate <=> N-Succinyl-2-L-amino-6-oxoheptanedioate + L-Glutamate (R04475, EC 2.6.1.17). Catalysed by N-succinyldiaminopimelate aminotransferase: dapC (LCW13_15605).
* cis-4-Carboxymethylenebut-2-en-4-olide <=> 2-Maleylacetate. cis-4-Carboxymethylenebut-2-en-4-olide + H2O <=> 2-Maleylacetate (R03893, EC 3.1.1.45). Catalysed by carboxymethylenebutenolidase: LCW13_11370.
* Chloroacetaldehyde <=> Chloroacetic acid. Chloroacetaldehyde + NAD+ + H2O <=> Chloroacetic acid + NADH + H+ (R05286, EC 1.2.1.3). Catalysed by aldehyde dehydrogenase (NAD+): LCW13_07050, LCW13_10295.
* Chloroacetic acid <=> Glycolate. Chloroacetic acid + H2O <=> Glycolate + Hydrochloric acid (R05287, EC 3.8.1.2). Catalysed by 2-haloacid dehalogenase: LCW13_05620, LCW13_11315.
* trans-3-Chloro-2-propene-1-ol <=> trans-3-Chloroallyl aldehyde. trans-3-Chloro-2-propene-1-ol + NAD+ <=> trans-3-Chloroallyl aldehyde + NADH + H+ (R05233, EC 1.1.1.1). Catalysed by S-(hydroxymethyl)glutathione dehydrogenase / alcohol dehydrogenase: LCW13_02195; alcohol dehydrogenase, propanol-preferring: adhP.
* trans-3-Chloroallyl aldehyde <=> trans-3-Chloroacrylic acid. trans-3-Chloroallyl aldehyde + H2O <=> trans-3-Chloroacrylic acid + 2 H+ (R05237, EC 1.2.1.3). Catalysed by aldehyde dehydrogenase (NAD+): LCW13_07050, LCW13_10295.
* cis-3-Chloro-2-propene-1-ol <=> cis-3-Chloroallyl aldehyde. cis-3-Chloro-2-propene-1-ol + NAD+ <=> cis-3-Chloroallyl aldehyde + NADH + H+ (R05234, EC 1.1.1.1). Catalysed by S-(hydroxymethyl)glutathione dehydrogenase / alcohol dehydrogenase: LCW13_02195; alcohol dehydrogenase, propanol-preferring: adhP.
* cis-3-Chloroallyl aldehyde <=> cis-3-Chloroacrylic acid. cis-3-Chloroallyl aldehyde + H2O <=> cis-3-Chloroacrylic acid + 2 H+ (R05238, EC 1.2.1.3). Catalysed by aldehyde dehydrogenase (NAD+): LCW13_07050, LCW13_10295.
* Benzoylacetyl-CoA <=> Benzoyl-CoA. Benzoylacetyl-CoA + CoA <=> Benzoyl-CoA + Acetyl-CoA (R05506, EC 2.3.1.16). Catalysed by acetyl-CoA acyltransferase: fadA.
* cis-2-Chloro-4-carboxymethylenebut-2-en-1,4-olide <=> 2-Chloromaleylacetate. cis-2-Chloro-4-carboxymethylenebut-2-en-1,4-olide + H2O <=> 2-Chloromaleylacetate (R05511, EC 3.1.1.45). Catalysed by carboxymethylenebutenolidase: LCW13_11370.
* trans-4-Carboxymethylenebut-2-en-4-olide <=> 2-Maleylacetate. trans-4-Carboxymethylenebut-2-en-4-olide + H2O <=> 2-Maleylacetate (R06838, EC 3.1.1.45). Catalysed by carboxymethylenebutenolidase: LCW13_11370.
* D-Mannonate <=> 2-Dehydro-3-deoxy-D-gluconate. D-Mannonate <=> 2-Dehydro-3-deoxy-D-gluconate + H2O (R05606, EC 4.2.1.8). Catalysed by mannonate dehydratase: uxuA (LCW13_10430).
* Trimethylamine N-oxide <=> Trimethylamine. Trimethylamine + NADPH + H+ + Oxygen <=> Trimethylamine N-oxide + NADP+ + H2O (R05623, EC 1.14.13.148). Catalysed by trimethylamine monooxygenase: LCW13_07380, LCW13_07455.
* (4S,7R)-4-Isopropenyl-7-methyl-2-oxo-oxepanone <=> (3S)-6-Hydroxy-3-isopropenyl-heptanoate. (4S,7R)-4-Isopropenyl-7-methyl-2-oxo-oxepanone + H2O <=> (3S)-6-Hydroxy-3-isopropenyl-heptanoate (R06392, EC 3.1.1.83). Catalysed by epsilon-lactone hydrolase: LCW13_12010.
* 2,5-Dichloro-carboxymethylenebut-2-en-4-olide <=> 2,5-Dichloro-4-oxohex-2-enedioate. 2,5-Dichloro-carboxymethylenebut-2-en-4-olide + H2O <=> 2,5-Dichloro-4-oxohex-2-enedioate (R06835, EC 3.1.1.45). Catalysed by carboxymethylenebutenolidase: LCW13_11370.
* 1-Hydroxymethylnaphthalene <=> 1-Naphthaldehyde. 1-Hydroxymethylnaphthalene + NAD+ <=> 1-Naphthaldehyde + NADH + H+ (R06917, EC 1.1.1.1). Catalysed by S-(hydroxymethyl)glutathione dehydrogenase / alcohol dehydrogenase: LCW13_02195; alcohol dehydrogenase, propanol-preferring: adhP.
* (2-Naphthyl)methanol <=> 2-Naphthaldehyde. (2-Naphthyl)methanol + NAD+ <=> 2-Naphthaldehyde + NADH + H+ (R06927, EC 1.1.1.1). Catalysed by S-(hydroxymethyl)glutathione dehydrogenase / alcohol dehydrogenase: LCW13_02195; alcohol dehydrogenase, propanol-preferring: adhP.
* 2-Phenylacetamide <=> Phenylacetic acid. 2-Phenylacetamide + H2O <=> Phenylacetic acid + Ammonia (R02540, EC 3.5.1.4). Catalysed by amidase: LCW13_08475.
* Benzamide <=> Benzoate. Benzamide + H2O <=> Benzoate + Ammonia (R05590, EC 3.5.1.4). Catalysed by amidase: LCW13_08475.
* Trinitrotoluene <=> 4-Hydroxylamino-2,6-dinitrotoluene. Trinitrotoluene + 2 NADPH + 2 H+ <=> 4-Hydroxylamino-2,6-dinitrotoluene + 2 NADP+ + H2O (R08014, EC 1.-.-.-). Catalysed by nitroreductase / dihydropteridine reductase: LCW13_08410; N-ethylmaleimide reductase: LCW13_01025.
* Trinitrotoluene <=> 4-Hydroxylamino-2,6-dinitrotoluene. Trinitrotoluene + 2 NADH + 2 H+ <=> 4-Hydroxylamino-2,6-dinitrotoluene + 2 NAD+ + H2O (R08017, EC 1.-.-.-). Catalysed by nitroreductase / dihydropteridine reductase: LCW13_08410; N-ethylmaleimide reductase: LCW13_01025.
* Trinitrotoluene <=> 2-Hydroxylamino-4,6-dinitrotoluene. Trinitrotoluene + 2 NADH + 2 H+ <=> 2-Hydroxylamino-4,6-dinitrotoluene + 2 NAD+ + H2O (R08042, EC 1.-.-.-). Catalysed by nitroreductase / dihydropteridine reductase: LCW13_08410; N-ethylmaleimide reductase: LCW13_01025.
* 5-Fluoromuconolactone <=> 2-Maleylacetate. 5-Fluoromuconolactone + H2O <=> 2-Maleylacetate + Hydrofluoric acid (R08120, EC 3.1.1.45). Catalysed by carboxymethylenebutenolidase: LCW13_11370.
* 4-Fluoromuconolactone <=> 2-Maleylacetate. 4-Fluoromuconolactone + H2O <=> 2-Maleylacetate + Hydrofluoric acid (R08121, EC 3.1.1.45). Catalysed by carboxymethylenebutenolidase: LCW13_11370.
* 2,3,5-Trichlorodienelactone <=> 2,3,5-Trichloromaleylacetate. 2,3,5-Trichlorodienelactone + H2O <=> 2,3,5-Trichloromaleylacetate (R09136, EC 3.1.1.45). Catalysed by carboxymethylenebutenolidase: LCW13_11370.
* 3-Chloro-2-methyldienelactone <=> 3-Chloro-2-methylmaleylacetate. 3-Chloro-2-methyldienelactone + H2O <=> 3-Chloro-2-methylmaleylacetate (R09220, EC 3.1.1.45). Catalysed by carboxymethylenebutenolidase: LCW13_11370.
* 2-Chloro-5-methyl-cis-dienelactone <=> 2-Chloro-5-methylmaleylacetate. 2-Chloro-5-methyl-cis-dienelactone + H2O <=> 2-Chloro-5-methylmaleylacetate (R09222, EC 3.1.1.45). Catalysed by carboxymethylenebutenolidase: LCW13_11370.
* 1D-chiro-Inositol <=> 1-Keto-D-chiro-inositol. 1D-chiro-Inositol + NAD+ <=> 1-Keto-D-chiro-inositol + NADH + H+ (R09951, EC 1.1.1.369). Catalysed by myo-inositol 2-dehydrogenase / D-chiro-inositol 1-dehydrogenase: iolG.
* 4-Hydroxy-3-methylbenzaldehyde <=> 4-Hydroxy-3-methylbenzoate. 4-Hydroxy-3-methylbenzaldehyde + NADP+ + H2O <=> 4-Hydroxy-3-methylbenzoate + NADPH + H+ (R11195, EC 1.2.1.96). Catalysed by 4-hydroxybenzaldehyde dehydrogenase (NADP+): LCW13_08055.
* Oxamate <=> Ammonia + Oxalate. Oxamate + H2O <=> Oxalate + Ammonia (R11617, EC 3.5.1.126). Catalysed by oxamate amidohydrolase: LCW13_08360.
* 3,24-Dioxocholest-4-en-26-oyl-CoA <=> 3-Oxochol-4-en-24-oyl-CoA. 3,24-Dioxocholest-4-en-26-oyl-CoA + CoA <=> 3-Oxochol-4-en-24-oyl-CoA + Propanoyl-CoA (R13467, EC 2.3.1.16). Catalysed by acetyl-CoA acyltransferase: fadA.
* 3,22-Dioxochol-4-en-24-oyl-CoA <=> 3-Oxopregnene-20-carboxyl-CoA. 3,22-Dioxochol-4-en-24-oyl-CoA + CoA <=> 3-Oxopregnene-20-carboxyl-CoA + Acetyl-CoA (R13471, EC 2.3.1.16). Catalysed by acetyl-CoA acyltransferase: fadA.
* 3-[(3aS,4S,5R,7aS)-5-Hydroxy-7a-methyl-1-oxooctahydro-1H-inden-4-yl]-3-oxopropanoyl-CoA <=> (3aS,4S,5R,7aS)-5-Hydroxy-7a-methyl-1-oxooctahydro-1H-indene-4-carboxyl-CoA + Acetyl-CoA. 3-[(3aS,4S,5R,7aS)-5-Hydroxy-7a-methyl-1-oxooctahydro-1H-inden-4-yl]-3-oxopropanoyl-CoA + CoA <=> (3aS,4S,5R,7aS)-5-Hydroxy-7a-methyl-1-oxooctahydro-1H-indene-4-carboxyl-CoA + Acetyl-CoA (R13479, EC 2.3.1.16). Catalysed by acetyl-CoA acyltransferase: fadA.
* 9-Carboxy-6-methyl-3,7-dioxononanoyl-CoA <=> 7-Carboxy-4-methyl-5-oxoheptanoyl-CoA. 9-Carboxy-6-methyl-3,7-dioxononanoyl-CoA + CoA <=> 7-Carboxy-4-methyl-5-oxoheptanoyl-CoA + Acetyl-CoA (R13483, EC 2.3.1.16). Catalysed by acetyl-CoA acyltransferase: fadA.
* Guanidine <=> Carboxyguanidine. ATP + Guanidine + HCO3- <=> ADP + Orthophosphate + Carboxyguanidine (R13626, EC 6.3.4.26). Catalysed by urea/guanidine carboxylase: uca (LCW13_07300).

[Modules complete in this genome]
* Ectoine biosynthesis, aspartate => ectoine (M00033)
* Pentose phosphate pathway (Pentose phosphate cycle) (M00004)
* Pentose phosphate pathway, oxidative phase, glucose-6P => ribulose-5P (M00006)
* Pentose phosphate pathway, non-oxidative phase, fructose-6P => ribose-5P (M00007)
* Entner-Doudoroff pathway, glucose-6P => glyceraldehyde-3P + pyruvate (M00008)
* Ectoine degradation, ectoine => aspartate (M00919)
* Dimethylsulfoniopropionate (DMSP) degradation, cleavage pathway, DMSP => acetyl-CoA (M00991)
* Methylcitrate cycle (M00982)
